cochliobolus_maize_leaf_community (niazchebuet/mazie_CH): Reactions with no subsystem (part 8 of 95)
Organism: an organism or community that the file does not name
2349 reactions and 3344 genes.

361. (16 0-18 3)-PA to (16 0-18 3)-CDP-DAG
   CTP + 16:0/18:3-PA → (16:0-18:3)-CDP-DAG + Diphosphate  (q)

362. (16 0)-LPA to (16 0-16 0)-PA
   C16:0-Fa_CoA + 1-Palmitoylglycerol 3-Phosphate → 16:0/16:0-PA + CoA  (q)

363. (16 0-16 0)-PA to (16 0-16 0)-CDP-DAG
   CTP + 16:0/16:0-PA → (16:0-16:0)-CDP-DAG + Diphosphate  (q)

364. MR01289[q]
   H2O + 16:0/16:0-PA → Orthophosphate + (16:0-16:0)-DAG  (q)

365. (18 3-16 1t)-DAG to (16 1t)-2AG and (9Z,12Z,15Z)-Octadecatrienoic acid
   H2O + (18:316:1t)-DAG → (9Z,12Z,15Z)-Octadecatrienoic Acid + (16:1t)-2AG  (q)

366. (18 1-16 1t)-PG to (18 1-16 1t)-DAG
   H2O + (18:1-16:1t)-PG → (18:1-16:1t)-DAG + Glycerol-3P  (q)

367. (18 1-16 1t)-DAG to (16 1t)-2AG and Oleic acid
   H2O + (18:1-16:1t)-DAG → (9Z)-Octadecenoic Acid + (16:1t)-2AG  (q)

368. (16 0-18 1)-PG to (16 0-18 2)-PG
   (16:0-18:1)-PG → 2 H+ + (16:0-18:2)-PG  (q)

369. (16 0-18 1)-PG to (16 0-18 1)-DAG
   H2O + (16:0-18:1)-PG → Glycerol-3P + (16:0-18:1)-DAG  (q)

370. (18 1-18 1) PA to (18 1-18 1)-CDP-DAG
   CTP + 18:1/18:1-PA → (18:1-18:1)-CDP-DAG + Diphosphate  (q)

371. (18 1)-LPA to (16 0-18 1) PA
   C18:1-Lpa + C16:0-Fa_CoA → CoA + 16:0/18:1-PA  (q)

372. MR00005[c]
   Alkyl-Hydro-Peroxides + 2 Prot-Cys ⇌ Alcohol + Bcaa-Dehydrogenase-Dh-Lipoyl + H2O  (cytosol)
   Genes: GRMZM2G129761 or GRMZM2G012276 or GRMZM2G129761 or GRMZM5G864335 or GRMZM2G129761 or GRMZM2G139680 or GRMZM2G012276 or GRMZM5G864335 or GRMZM2G012276 or GRMZM2G139680 or GRMZM5G864335 or GRMZM2G139680

373. MR00108[c]
   NAD + Alcohol ⇌ NADH + Aldehydes-Or-Ketones + H+  (cytosol)
   Genes: GRMZM2G070279 or GRMZM2G002304 or GRMZM2G070279 or GRMZM2G344911 or GRMZM2G070279 or GRMZM2G445384 or GRMZM2G070279 or GRMZM2G018251 or GRMZM2G070279 or GRMZM2G316789 or GRMZM2G070279 or GRMZM2G374313 or GRMZM2G070279 or GRMZM2G097981 or GRMZM2G070279 or GRMZM2G000586 or GRMZM2G070279 or GRMZM2G403313 or GRMZM2G070279 or GRMZM2G152258 or GRMZM2G070279 or GRMZM2G358051 or GRMZM2G070279 or GRMZM2G135277 or GRMZM2G070279 or GRMZM2G118183 or GRMZM2G070279 or GRMZM2G416110 or GRMZM2G070279 or GRMZM2G099696 or GRMZM2G070279 or GRMZM2G025243 or GRMZM2G070279 or GRMZM2G059361 or GRMZM2G070279 or GRMZM5G853065 or GRMZM2G070279 or GRMZM2G141256 or GRMZM2G070279 or GRMZM2G128577 or GRMZM2G070279 or GRMZM2G308351 or GRMZM2G070279 or GRMZM2G109743 or GRMZM2G070279 or GRMZM2G053958 or GRMZM2G070279 or GRMZM2G147191 or GRMZM2G070279 or GRMZM2G076981 or GRMZM2G070279 or GRMZM2G006119 or GRMZM2G070279 or GRMZM2G025885 or GRMZM2G070279 or GRMZM2G018037 or GRMZM2G070279 or GRMZM2G041694 or GRMZM2G070279 or sca1 or GRMZM2G070279 or gpm720 or GRMZM2G070279 or GRMZM2G043602 or GRMZM2G070279 or GRMZM2G128146 or GRMZM2G070279 or gl8 or GRMZM2G070279 or fdh1 or GRMZM2G070279 or adh2 or GRMZM2G070279 or GRMZM2G047800 or GRMZM2G070279 or GRMZM2G087323 or GRMZM2G070279 or GRMZM2G149272 or GRMZM2G070279 or GRMZM2G005107 or GRMZM2G070279 or GRMZM2G065171 or GRMZM2G070279 or GRMZM2G108338 or GRMZM2G070279 or GRMZM2G351023 or GRMZM2G070279 or GRMZM2G069523 or GRMZM2G070279 or GRMZM2G003692 or GRMZM2G070279 or GRMZM2G308463 or GRMZM2G070279 or GRMZM2G066840 or GRMZM2G070279 or GRMZM2G154007 or GRMZM2G070279 or GRMZM2G397055 or GRMZM2G070279 or GRMZM2G141799 or GRMZM2G070279 or ts2 or GRMZM2G070279 or GRMZM2G464885 or GRMZM2G070279 or GRMZM2G152981 or GRMZM2G070279 or GRMZM2G152975 or GRMZM2G070279 or GRMZM2G115442 or GRMZM2G070279 or adh1 or GRMZM2G070279 or GRMZM2G156739 or GRMZM2G002304 or GRMZM2G344911 or GRMZM2G002304 or GRMZM2G445384 or GRMZM2G002304 or GRMZM2G018251 or GRMZM2G002304 or GRMZM2G316789 or GRMZM2G002304 or GRMZM2G374313 or GRMZM2G002304 or GRMZM2G097981 or GRMZM2G002304 or GRMZM2G000586 or GRMZM2G002304 or GRMZM2G403313 or GRMZM2G002304 or GRMZM2G152258 or GRMZM2G002304 or GRMZM2G358051 or GRMZM2G002304 or GRMZM2G135277 or GRMZM2G002304 or GRMZM2G118183 or GRMZM2G002304 or GRMZM2G416110 or GRMZM2G002304 or GRMZM2G099696 or GRMZM2G002304 or GRMZM2G025243 or GRMZM2G002304 or GRMZM2G059361 or GRMZM2G002304 or GRMZM5G853065 or GRMZM2G002304 or GRMZM2G141256 or GRMZM2G002304 or GRMZM2G128577 or GRMZM2G002304 or GRMZM2G308351 or GRMZM2G002304 or GRMZM2G109743 or GRMZM2G002304 or GRMZM2G053958 or GRMZM2G002304 or GRMZM2G147191 or GRMZM2G002304 or GRMZM2G076981 or GRMZM2G002304 or GRMZM2G006119 or GRMZM2G002304 or GRMZM2G025885 or GRMZM2G002304 or GRMZM2G018037 or GRMZM2G002304 or GRMZM2G041694 or GRMZM2G002304 or sca1 or GRMZM2G002304 or gpm720 or GRMZM2G002304 or GRMZM2G043602 or GRMZM2G002304 or GRMZM2G128146 or GRMZM2G002304 or gl8 or GRMZM2G002304 or fdh1 or GRMZM2G002304 or adh2 or GRMZM2G002304 or GRMZM2G047800 or GRMZM2G002304 or GRMZM2G087323 or GRMZM2G002304 or GRMZM2G149272 or GRMZM2G002304 or GRMZM2G005107 or GRMZM2G002304 or GRMZM2G065171 or GRMZM2G002304 or GRMZM2G108338 or GRMZM2G002304 or GRMZM2G351023 or GRMZM2G002304 or GRMZM2G069523 or GRMZM2G002304 or GRMZM2G003692 or GRMZM2G002304 or GRMZM2G308463 or GRMZM2G002304 or GRMZM2G066840 or GRMZM2G002304 or GRMZM2G154007 or GRMZM2G002304 or GRMZM2G397055 or GRMZM2G002304 or GRMZM2G141799 or GRMZM2G002304 or ts2 or GRMZM2G002304 or GRMZM2G464885 or GRMZM2G002304 or GRMZM2G152981 or GRMZM2G002304 or GRMZM2G152975 or GRMZM2G002304 or GRMZM2G115442 or GRMZM2G002304 or adh1 or GRMZM2G002304 or GRMZM2G156739 or GRMZM2G344911 or GRMZM2G445384 or GRMZM2G344911 or GRMZM2G018251 or GRMZM2G344911 or GRMZM2G316789 or GRMZM2G344911 or GRMZM2G374313 or GRMZM2G344911 or GRMZM2G097981 or GRMZM2G344911 or GRMZM2G000586 or GRMZM2G344911 or GRMZM2G403313 or GRMZM2G344911 or GRMZM2G152258 or GRMZM2G344911 or GRMZM2G358051 or GRMZM2G344911 or GRMZM2G135277 or GRMZM2G344911 or GRMZM2G118183 or GRMZM2G344911 or GRMZM2G416110 or GRMZM2G344911 or GRMZM2G099696 or GRMZM2G344911 or GRMZM2G025243 or GRMZM2G344911 or GRMZM2G059361 or GRMZM2G344911 or GRMZM5G853065 or GRMZM2G344911 or GRMZM2G141256 or GRMZM2G344911 or GRMZM2G128577 or GRMZM2G344911 or GRMZM2G308351 or GRMZM2G344911 or GRMZM2G109743 or GRMZM2G344911 or GRMZM2G053958 or GRMZM2G344911 or GRMZM2G147191 or GRMZM2G344911 or GRMZM2G076981 or GRMZM2G344911 or GRMZM2G006119 or GRMZM2G344911 or GRMZM2G025885 or GRMZM2G344911 or GRMZM2G018037 or GRMZM2G344911 or GRMZM2G041694 or GRMZM2G344911 or sca1 or GRMZM2G344911 or gpm720 or GRMZM2G344911 or GRMZM2G043602 or GRMZM2G344911 or GRMZM2G128146 or GRMZM2G344911 or gl8 or GRMZM2G344911 or fdh1 or GRMZM2G344911 or adh2 or GRMZM2G344911 or GRMZM2G047800 or GRMZM2G344911 or GRMZM2G087323 or GRMZM2G344911 or GRMZM2G149272 or GRMZM2G344911 or GRMZM2G005107 or GRMZM2G344911 or GRMZM2G065171 or GRMZM2G344911 or GRMZM2G108338 or GRMZM2G344911 or GRMZM2G351023 or GRMZM2G344911 or GRMZM2G069523 or GRMZM2G344911 or GRMZM2G003692 or GRMZM2G344911 or GRMZM2G308463 or GRMZM2G344911 or GRMZM2G066840 or GRMZM2G344911 or GRMZM2G154007 or GRMZM2G344911 or GRMZM2G397055 or GRMZM2G344911 or GRMZM2G141799 or GRMZM2G344911 or ts2 or GRMZM2G344911 or GRMZM2G464885 or GRMZM2G344911 or GRMZM2G152981 or GRMZM2G344911 or GRMZM2G152975 or GRMZM2G344911 or GRMZM2G115442 or GRMZM2G344911 or adh1 or GRMZM2G344911 or GRMZM2G156739 or GRMZM2G445384 or GRMZM2G018251 or GRMZM2G445384 or GRMZM2G316789 or GRMZM2G445384 or GRMZM2G374313 or GRMZM2G445384 or GRMZM2G097981 or GRMZM2G445384 or GRMZM2G000586 or GRMZM2G445384 or GRMZM2G403313 or GRMZM2G445384 or GRMZM2G152258 or GRMZM2G445384 or GRMZM2G358051 or GRMZM2G445384 or GRMZM2G135277 or GRMZM2G445384 or GRMZM2G118183 or GRMZM2G445384 or GRMZM2G416110 or GRMZM2G445384 or GRMZM2G099696 or GRMZM2G445384 or GRMZM2G025243 or GRMZM2G445384 or GRMZM2G059361 or GRMZM2G445384 or GRMZM5G853065 or GRMZM2G445384 or GRMZM2G141256 or GRMZM2G445384 or GRMZM2G128577 or GRMZM2G445384 or GRMZM2G308351 or GRMZM2G445384 or GRMZM2G109743 or GRMZM2G445384 or GRMZM2G053958 or GRMZM2G445384 or GRMZM2G147191 or GRMZM2G445384 or GRMZM2G076981 or GRMZM2G445384 or GRMZM2G006119 or GRMZM2G445384 or GRMZM2G025885 or GRMZM2G445384 or GRMZM2G018037 or GRMZM2G445384 or GRMZM2G041694 or GRMZM2G445384 or sca1 or GRMZM2G445384 or gpm720 or GRMZM2G445384 or GRMZM2G043602 or GRMZM2G445384 or GRMZM2G128146 or GRMZM2G445384 or gl8 or GRMZM2G445384 or fdh1 or GRMZM2G445384 or adh2 or GRMZM2G445384 or GRMZM2G047800 or GRMZM2G445384 or GRMZM2G087323 or GRMZM2G445384 or GRMZM2G149272 or GRMZM2G445384 or GRMZM2G005107 or GRMZM2G445384 or GRMZM2G065171 or GRMZM2G445384 or GRMZM2G108338 or GRMZM2G445384 or GRMZM2G351023 or GRMZM2G445384 or GRMZM2G069523 or GRMZM2G445384 or GRMZM2G003692 or GRMZM2G445384 or GRMZM2G308463 or GRMZM2G445384 or GRMZM2G066840 or GRMZM2G445384 or GRMZM2G154007 or GRMZM2G445384 or GRMZM2G397055 or GRMZM2G445384 or GRMZM2G141799 or GRMZM2G445384 or ts2 or GRMZM2G445384 or GRMZM2G464885 or GRMZM2G445384 or GRMZM2G152981 or GRMZM2G445384 or GRMZM2G152975 or GRMZM2G445384 or GRMZM2G115442 or GRMZM2G445384 or adh1 or GRMZM2G445384 or GRMZM2G156739 or GRMZM2G018251 or GRMZM2G316789 or GRMZM2G018251 or GRMZM2G374313 or GRMZM2G018251 or GRMZM2G097981 or GRMZM2G018251 or GRMZM2G000586 or GRMZM2G018251 or GRMZM2G403313 or GRMZM2G018251 or GRMZM2G152258 or GRMZM2G018251 or GRMZM2G358051 or GRMZM2G018251 or GRMZM2G135277 or GRMZM2G018251 or GRMZM2G118183 or GRMZM2G018251 or GRMZM2G416110 or GRMZM2G018251 or GRMZM2G099696 or GRMZM2G018251 or GRMZM2G025243 or GRMZM2G018251 or GRMZM2G059361 or GRMZM2G018251 or GRMZM5G853065 or GRMZM2G018251 or GRMZM2G141256 or GRMZM2G018251 or GRMZM2G128577 or GRMZM2G018251 or GRMZM2G308351 or GRMZM2G018251 or GRMZM2G109743 or GRMZM2G018251 or GRMZM2G053958 or GRMZM2G018251 or GRMZM2G147191 or GRMZM2G018251 or GRMZM2G076981 or GRMZM2G018251 or GRMZM2G006119 or GRMZM2G018251 or GRMZM2G025885 or GRMZM2G018251 or GRMZM2G018037 or GRMZM2G018251 or GRMZM2G041694 or GRMZM2G018251 or sca1 or GRMZM2G018251 or gpm720 or GRMZM2G018251 or GRMZM2G043602 or GRMZM2G018251 or GRMZM2G128146 or GRMZM2G018251 or gl8 or GRMZM2G018251 or fdh1 or GRMZM2G018251 or adh2 or GRMZM2G018251 or GRMZM2G047800 or GRMZM2G018251 or GRMZM2G087323 or GRMZM2G018251 or GRMZM2G149272 or GRMZM2G018251 or GRMZM2G005107 or GRMZM2G018251 or GRMZM2G065171 or GRMZM2G018251 or GRMZM2G108338 or GRMZM2G018251 or GRMZM2G351023 or GRMZM2G018251 or GRMZM2G069523 or GRMZM2G018251 or GRMZM2G003692 or GRMZM2G018251 or GRMZM2G308463 or GRMZM2G018251 or GRMZM2G066840 or GRMZM2G018251 or GRMZM2G154007 or GRMZM2G018251 or GRMZM2G397055 or GRMZM2G018251 or GRMZM2G141799 or GRMZM2G018251 or ts2 or GRMZM2G018251 or GRMZM2G464885 or GRMZM2G018251 or GRMZM2G152981 or GRMZM2G018251 or GRMZM2G152975 or GRMZM2G018251 or GRMZM2G115442 or GRMZM2G018251 or adh1 or GRMZM2G018251 or GRMZM2G156739 or GRMZM2G316789 or GRMZM2G374313 or GRMZM2G316789 or GRMZM2G097981 or GRMZM2G316789 or GRMZM2G000586 or GRMZM2G316789 or GRMZM2G403313 or GRMZM2G316789 or GRMZM2G152258 or GRMZM2G316789 or GRMZM2G358051 or GRMZM2G316789 or GRMZM2G135277 or GRMZM2G316789 or GRMZM2G118183 or GRMZM2G316789 or GRMZM2G416110 or GRMZM2G316789 or GRMZM2G099696 or GRMZM2G316789 or GRMZM2G025243 or GRMZM2G316789 or GRMZM2G059361 or GRMZM2G316789 or GRMZM5G853065 or GRMZM2G316789 or GRMZM2G141256 or GRMZM2G316789 or GRMZM2G128577 or GRMZM2G316789 or GRMZM2G308351 or GRMZM2G316789 or GRMZM2G109743 or GRMZM2G316789 or GRMZM2G053958 or GRMZM2G316789 or GRMZM2G147191 or GRMZM2G316789 or GRMZM2G076981 or GRMZM2G316789 or GRMZM2G006119 or GRMZM2G316789 or GRMZM2G025885 or GRMZM2G316789 or GRMZM2G018037 or GRMZM2G316789 or GRMZM2G041694 or GRMZM2G316789 or sca1 or GRMZM2G316789 or gpm720 or GRMZM2G316789 or GRMZM2G043602 or GRMZM2G316789 or GRMZM2G128146 or GRMZM2G316789 or gl8 or GRMZM2G316789 or fdh1 or GRMZM2G316789 or adh2 or GRMZM2G316789 or GRMZM2G047800 or GRMZM2G316789 or GRMZM2G087323 or GRMZM2G316789 or GRMZM2G149272 or GRMZM2G316789 or GRMZM2G005107 or GRMZM2G316789 or GRMZM2G065171 or GRMZM2G316789 or GRMZM2G108338 or GRMZM2G316789 or GRMZM2G351023 or GRMZM2G316789 or GRMZM2G069523 or GRMZM2G316789 or GRMZM2G003692 or GRMZM2G316789 or GRMZM2G308463 or GRMZM2G316789 or GRMZM2G066840 or GRMZM2G316789 or GRMZM2G154007 or GRMZM2G316789 or GRMZM2G397055 or GRMZM2G316789 or GRMZM2G141799 or GRMZM2G316789 or ts2 or GRMZM2G316789 or GRMZM2G464885 or GRMZM2G316789 or GRMZM2G152981 or GRMZM2G316789 or GRMZM2G152975 or GRMZM2G316789 or GRMZM2G115442 or GRMZM2G316789 or adh1 or GRMZM2G316789 or GRMZM2G156739 or GRMZM2G374313 or GRMZM2G097981 or GRMZM2G374313 or GRMZM2G000586 or GRMZM2G374313 or GRMZM2G403313 or GRMZM2G374313 or GRMZM2G152258 or GRMZM2G374313 or GRMZM2G358051 or GRMZM2G374313 or GRMZM2G135277 or GRMZM2G374313 or GRMZM2G118183 or GRMZM2G374313 or GRMZM2G416110 or GRMZM2G374313 or GRMZM2G099696 or GRMZM2G374313 or GRMZM2G025243 or GRMZM2G374313 or GRMZM2G059361 or GRMZM2G374313 or GRMZM5G853065 or GRMZM2G374313 or GRMZM2G141256 or GRMZM2G374313 or GRMZM2G128577 or GRMZM2G374313 or GRMZM2G308351 or GRMZM2G374313 or GRMZM2G109743 or GRMZM2G374313 or GRMZM2G053958 or GRMZM2G374313 or GRMZM2G147191 or GRMZM2G374313 or GRMZM2G076981 or GRMZM2G374313 or GRMZM2G006119 or GRMZM2G374313 or GRMZM2G025885 or GRMZM2G374313 or GRMZM2G018037 or GRMZM2G374313 or GRMZM2G041694 or GRMZM2G374313 or sca1 or GRMZM2G374313 or gpm720 or GRMZM2G374313 or GRMZM2G043602 or GRMZM2G374313 or GRMZM2G128146 or GRMZM2G374313 or gl8 or GRMZM2G374313 or fdh1 or GRMZM2G374313 or adh2 or GRMZM2G374313 or GRMZM2G047800 or GRMZM2G374313 or GRMZM2G087323 or GRMZM2G374313 or GRMZM2G149272 or GRMZM2G374313 or GRMZM2G005107 or GRMZM2G374313 or GRMZM2G065171 or GRMZM2G374313 or GRMZM2G108338 or GRMZM2G374313 or GRMZM2G351023 or GRMZM2G374313 or GRMZM2G069523 or GRMZM2G374313 or GRMZM2G003692 or GRMZM2G374313 or GRMZM2G308463 or GRMZM2G374313 or GRMZM2G066840 or GRMZM2G374313 or GRMZM2G154007 or GRMZM2G374313 or GRMZM2G397055 or GRMZM2G374313 or GRMZM2G141799 or GRMZM2G374313 or ts2 or GRMZM2G374313 or GRMZM2G464885 or GRMZM2G374313 or GRMZM2G152981 or GRMZM2G374313 or GRMZM2G152975 or GRMZM2G374313 or GRMZM2G115442 or GRMZM2G374313 or adh1 or GRMZM2G374313 or GRMZM2G156739 or GRMZM2G097981 or GRMZM2G000586 or GRMZM2G097981 or GRMZM2G403313 or GRMZM2G097981 or GRMZM2G152258 or GRMZM2G097981 or GRMZM2G358051 or GRMZM2G097981 or GRMZM2G135277 or GRMZM2G097981 or GRMZM2G118183 or GRMZM2G097981 or GRMZM2G416110 or GRMZM2G097981 or GRMZM2G099696 or GRMZM2G097981 or GRMZM2G025243 or GRMZM2G097981 or GRMZM2G059361 or GRMZM2G097981 or GRMZM5G853065 or GRMZM2G097981 or GRMZM2G141256 or GRMZM2G097981 or GRMZM2G128577 or GRMZM2G097981 or GRMZM2G308351 or GRMZM2G097981 or GRMZM2G109743 or GRMZM2G097981 or GRMZM2G053958 or GRMZM2G097981 or GRMZM2G147191 or GRMZM2G097981 or GRMZM2G076981 or GRMZM2G097981 or GRMZM2G006119 or GRMZM2G097981 or GRMZM2G025885 or GRMZM2G097981 or GRMZM2G018037 or GRMZM2G097981 or GRMZM2G041694 or GRMZM2G097981 or sca1 or GRMZM2G097981 or gpm720 or GRMZM2G097981 or GRMZM2G043602 or GRMZM2G097981 or GRMZM2G128146 or GRMZM2G097981 or gl8 or GRMZM2G097981 or fdh1 or GRMZM2G097981 or adh2 or GRMZM2G097981 or GRMZM2G047800 or GRMZM2G097981 or GRMZM2G087323 or GRMZM2G097981 or GRMZM2G149272 or GRMZM2G097981 or GRMZM2G005107 or GRMZM2G097981 or GRMZM2G065171 or GRMZM2G097981 or GRMZM2G108338 or GRMZM2G097981 or GRMZM2G351023 or GRMZM2G097981 or GRMZM2G069523 or GRMZM2G097981 or GRMZM2G003692 or GRMZM2G097981 or GRMZM2G308463 or GRMZM2G097981 or GRMZM2G066840 or GRMZM2G097981 or GRMZM2G154007 or GRMZM2G097981 or GRMZM2G397055 or GRMZM2G097981 or GRMZM2G141799 or GRMZM2G097981 or ts2 or GRMZM2G097981 or GRMZM2G464885 or GRMZM2G097981 or GRMZM2G152981 or GRMZM2G097981 or GRMZM2G152975 or GRMZM2G097981 or GRMZM2G115442 or GRMZM2G097981 or adh1 or GRMZM2G097981 or GRMZM2G156739 or GRMZM2G000586 or GRMZM2G403313 or GRMZM2G000586 or GRMZM2G152258 or GRMZM2G000586 or GRMZM2G358051 or GRMZM2G000586 or GRMZM2G135277 or GRMZM2G000586 or GRMZM2G118183 or GRMZM2G000586 or GRMZM2G416110 or GRMZM2G000586 or GRMZM2G099696 or GRMZM2G000586 or GRMZM2G025243 or GRMZM2G000586 or GRMZM2G059361 or GRMZM2G000586 or GRMZM5G853065 or GRMZM2G000586 or GRMZM2G141256 or GRMZM2G000586 or GRMZM2G128577 or GRMZM2G000586 or GRMZM2G308351 or GRMZM2G000586 or GRMZM2G109743 or GRMZM2G000586 or GRMZM2G053958 or GRMZM2G000586 or GRMZM2G147191 or GRMZM2G000586 or GRMZM2G076981 or GRMZM2G000586 or GRMZM2G006119 or GRMZM2G000586 or GRMZM2G025885 or GRMZM2G000586 or GRMZM2G018037 or GRMZM2G000586 or GRMZM2G041694 or GRMZM2G000586 or sca1 or GRMZM2G000586 or gpm720 or GRMZM2G000586 or GRMZM2G043602 or GRMZM2G000586 or GRMZM2G128146 or GRMZM2G000586 or gl8 or GRMZM2G000586 or fdh1 or GRMZM2G000586 or adh2 or GRMZM2G000586 or GRMZM2G047800 or GRMZM2G000586 or GRMZM2G087323 or GRMZM2G000586 or GRMZM2G149272 or GRMZM2G000586 or GRMZM2G005107 or GRMZM2G000586 or GRMZM2G065171 or GRMZM2G000586 or GRMZM2G108338 or GRMZM2G000586 or GRMZM2G351023 or GRMZM2G000586 or GRMZM2G069523 or GRMZM2G000586 or GRMZM2G003692 or GRMZM2G000586 or GRMZM2G308463 or GRMZM2G000586 or GRMZM2G066840 or GRMZM2G000586 or GRMZM2G154007 or GRMZM2G000586 or GRMZM2G397055 or GRMZM2G000586 or GRMZM2G141799 or GRMZM2G000586 or ts2 or GRMZM2G000586 or GRMZM2G464885 or GRMZM2G000586 or GRMZM2G152981 or GRMZM2G000586 or GRMZM2G152975 or GRMZM2G000586 or GRMZM2G115442 or GRMZM2G000586 or adh1 or GRMZM2G000586 or GRMZM2G156739 or GRMZM2G403313 or GRMZM2G152258 or GRMZM2G403313 or GRMZM2G358051 or GRMZM2G403313 or GRMZM2G135277 or GRMZM2G403313 or GRMZM2G118183 or GRMZM2G403313 or GRMZM2G416110 or GRMZM2G403313 or GRMZM2G099696 or GRMZM2G403313 or GRMZM2G025243 or GRMZM2G403313 or GRMZM2G059361 or GRMZM2G403313 or GRMZM5G853065 or GRMZM2G403313 or GRMZM2G141256 or GRMZM2G403313 or GRMZM2G128577 or GRMZM2G403313 or GRMZM2G308351 or GRMZM2G403313 or GRMZM2G109743 or GRMZM2G403313 or GRMZM2G053958 or GRMZM2G403313 or GRMZM2G147191 or GRMZM2G403313 or GRMZM2G076981 or GRMZM2G403313 or GRMZM2G006119 or GRMZM2G403313 or GRMZM2G025885 or GRMZM2G403313 or GRMZM2G018037 or GRMZM2G403313 or GRMZM2G041694 or GRMZM2G403313 or sca1 or GRMZM2G403313 or gpm720 or GRMZM2G403313 or GRMZM2G043602 or GRMZM2G403313 or GRMZM2G128146 or GRMZM2G403313 or gl8 or GRMZM2G403313 or fdh1 or GRMZM2G403313 or adh2 or GRMZM2G403313 or GRMZM2G047800 or GRMZM2G403313 or GRMZM2G087323 or GRMZM2G403313 or GRMZM2G149272 or GRMZM2G403313 or GRMZM2G005107 or GRMZM2G403313 or GRMZM2G065171 or GRMZM2G403313 or GRMZM2G108338 or GRMZM2G403313 or GRMZM2G351023 or GRMZM2G403313 or GRMZM2G069523 or GRMZM2G403313 or GRMZM2G003692 or GRMZM2G403313 or GRMZM2G308463 or GRMZM2G403313 or GRMZM2G066840 or GRMZM2G403313 or GRMZM2G154007 or GRMZM2G403313 or GRMZM2G397055 or GRMZM2G403313 or GRMZM2G141799 or GRMZM2G403313 or ts2 or GRMZM2G403313 or GRMZM2G464885 or GRMZM2G403313 or GRMZM2G152981 or GRMZM2G403313 or GRMZM2G152975 or GRMZM2G403313 or GRMZM2G115442 or GRMZM2G403313 or adh1 or GRMZM2G403313 or GRMZM2G156739 or GRMZM2G152258 or GRMZM2G358051 or GRMZM2G152258 or GRMZM2G135277 or GRMZM2G152258 or GRMZM2G118183 or GRMZM2G152258 or GRMZM2G416110 or GRMZM2G152258 or GRMZM2G099696 or GRMZM2G152258 or GRMZM2G025243 or GRMZM2G152258 or GRMZM2G059361 or GRMZM2G152258 or GRMZM5G853065 or GRMZM2G152258 or GRMZM2G141256 or GRMZM2G152258 or GRMZM2G128577 or GRMZM2G152258 or GRMZM2G308351 or GRMZM2G152258 or GRMZM2G109743 or GRMZM2G152258 or GRMZM2G053958 or GRMZM2G152258 or GRMZM2G147191 or GRMZM2G152258 or GRMZM2G076981 or GRMZM2G152258 or GRMZM2G006119 or GRMZM2G152258 or GRMZM2G025885 or GRMZM2G152258 or GRMZM2G018037 or GRMZM2G152258 or GRMZM2G041694 or GRMZM2G152258 or sca1 or GRMZM2G152258 or gpm720 or GRMZM2G152258 or GRMZM2G043602 or GRMZM2G152258 or GRMZM2G128146 or GRMZM2G152258 or gl8 or GRMZM2G152258 or fdh1 or GRMZM2G152258 or adh2 or GRMZM2G152258 or GRMZM2G047800 or GRMZM2G152258 or GRMZM2G087323 or GRMZM2G152258 or GRMZM2G149272 or GRMZM2G152258 or GRMZM2G005107 or GRMZM2G152258 or GRMZM2G065171 or GRMZM2G152258 or GRMZM2G108338 or GRMZM2G152258 or GRMZM2G351023 or GRMZM2G152258 or GRMZM2G069523 or GRMZM2G152258 or GRMZM2G003692 or GRMZM2G152258 or GRMZM2G308463 or GRMZM2G152258 or GRMZM2G066840 or GRMZM2G152258 or GRMZM2G154007 or GRMZM2G152258 or GRMZM2G397055 or GRMZM2G152258 or GRMZM2G141799 or GRMZM2G152258 or ts2 or GRMZM2G152258 or GRMZM2G464885 or GRMZM2G152258 or GRMZM2G152981 or GRMZM2G152258 or GRMZM2G152975 or GRMZM2G152258 or GRMZM2G115442 or GRMZM2G152258 or adh1 or GRMZM2G152258 or GRMZM2G156739 or GRMZM2G358051 or GRMZM2G135277 or GRMZM2G358051 or GRMZM2G118183 or GRMZM2G358051 or GRMZM2G416110 or GRMZM2G358051 or GRMZM2G099696 or GRMZM2G358051 or GRMZM2G025243 or GRMZM2G358051 or GRMZM2G059361 or GRMZM2G358051 or GRMZM5G853065 or GRMZM2G358051 or GRMZM2G141256 or GRMZM2G358051 or GRMZM2G128577 or GRMZM2G358051 or GRMZM2G308351 or GRMZM2G358051 or GRMZM2G109743 or GRMZM2G358051 or GRMZM2G053958 or GRMZM2G358051 or GRMZM2G147191 or GRMZM2G358051 or GRMZM2G076981 or GRMZM2G358051 or GRMZM2G006119 or GRMZM2G358051 or GRMZM2G025885 or GRMZM2G358051 or GRMZM2G018037 or GRMZM2G358051 or GRMZM2G041694 or GRMZM2G358051 or sca1 or GRMZM2G358051 or gpm720 or GRMZM2G358051 or GRMZM2G043602 or GRMZM2G358051 or GRMZM2G128146 or GRMZM2G358051 or gl8 or GRMZM2G358051 or fdh1 or GRMZM2G358051 or adh2 or GRMZM2G358051 or GRMZM2G047800 or GRMZM2G358051 or GRMZM2G087323 or GRMZM2G358051 or GRMZM2G149272 or GRMZM2G358051 or GRMZM2G005107 or GRMZM2G358051 or GRMZM2G065171 or GRMZM2G358051 or GRMZM2G108338 or GRMZM2G358051 or GRMZM2G351023 or GRMZM2G358051 or GRMZM2G069523 or GRMZM2G358051 or GRMZM2G003692 or GRMZM2G358051 or GRMZM2G308463 or GRMZM2G358051 or GRMZM2G066840 or GRMZM2G358051 or GRMZM2G154007 or GRMZM2G358051 or GRMZM2G397055 or GRMZM2G358051 or GRMZM2G141799 or GRMZM2G358051 or ts2 or GRMZM2G358051 or GRMZM2G464885 or GRMZM2G358051 or GRMZM2G152981 or GRMZM2G358051 or GRMZM2G152975 or GRMZM2G358051 or GRMZM2G115442 or GRMZM2G358051 or adh1 or GRMZM2G358051 or GRMZM2G156739 or GRMZM2G135277 or GRMZM2G118183 or GRMZM2G135277 or GRMZM2G416110 or GRMZM2G135277 or GRMZM2G099696 or GRMZM2G135277 or GRMZM2G025243 or GRMZM2G135277 or GRMZM2G059361 or GRMZM2G135277 or GRMZM5G853065 or GRMZM2G135277 or GRMZM2G141256 or GRMZM2G135277 or GRMZM2G128577 or GRMZM2G135277 or GRMZM2G308351 or GRMZM2G135277 or GRMZM2G109743 or GRMZM2G135277 or GRMZM2G053958 or GRMZM2G135277 or GRMZM2G147191 or GRMZM2G135277 or GRMZM2G076981 or GRMZM2G135277 or GRMZM2G006119 or GRMZM2G135277 or GRMZM2G025885 or GRMZM2G135277 or GRMZM2G018037 or GRMZM2G135277 or GRMZM2G041694 or GRMZM2G135277 or sca1 or GRMZM2G135277 or gpm720 or GRMZM2G135277 or GRMZM2G043602 or GRMZM2G135277 or GRMZM2G128146 or GRMZM2G135277 or gl8 or GRMZM2G135277 or fdh1 or GRMZM2G135277 or adh2 or GRMZM2G135277 or GRMZM2G047800 or GRMZM2G135277 or GRMZM2G087323 or GRMZM2G135277 or GRMZM2G149272 or GRMZM2G135277 or GRMZM2G005107 or GRMZM2G135277 or GRMZM2G065171 or GRMZM2G135277 or GRMZM2G108338 or GRMZM2G135277 or GRMZM2G351023 or GRMZM2G135277 or GRMZM2G069523 or GRMZM2G135277 or GRMZM2G003692 or GRMZM2G135277 or GRMZM2G308463 or GRMZM2G135277 or GRMZM2G066840 or GRMZM2G135277 or GRMZM2G154007 or GRMZM2G135277 or GRMZM2G397055 or GRMZM2G135277 or GRMZM2G141799 or GRMZM2G135277 or ts2 or GRMZM2G135277 or GRMZM2G464885 or GRMZM2G135277 or GRMZM2G152981 or GRMZM2G135277 or GRMZM2G152975 or GRMZM2G135277 or GRMZM2G115442 or GRMZM2G135277 or adh1 or GRMZM2G135277 or GRMZM2G156739 or GRMZM2G118183 or GRMZM2G416110 or GRMZM2G118183 or GRMZM2G099696 or GRMZM2G118183 or GRMZM2G025243 or GRMZM2G118183 or GRMZM2G059361 or GRMZM2G118183 or GRMZM5G853065 or GRMZM2G118183 or GRMZM2G141256 or GRMZM2G118183 or GRMZM2G128577 or GRMZM2G118183 or GRMZM2G308351 or GRMZM2G118183 or GRMZM2G109743 or GRMZM2G118183 or GRMZM2G053958 or GRMZM2G118183 or GRMZM2G147191 or GRMZM2G118183 or GRMZM2G076981 or GRMZM2G118183 or GRMZM2G006119 or GRMZM2G118183 or GRMZM2G025885 or GRMZM2G118183 or GRMZM2G018037 or GRMZM2G118183 or GRMZM2G041694 or GRMZM2G118183 or sca1 or GRMZM2G118183 or gpm720 or GRMZM2G118183 or GRMZM2G043602 or GRMZM2G118183 or GRMZM2G128146 or GRMZM2G118183 or gl8 or GRMZM2G118183 or fdh1 or GRMZM2G118183 or adh2 or GRMZM2G118183 or GRMZM2G047800 or GRMZM2G118183 or GRMZM2G087323 or GRMZM2G118183 or GRMZM2G149272 or GRMZM2G118183 or GRMZM2G005107 or GRMZM2G118183 or GRMZM2G065171 or GRMZM2G118183 or GRMZM2G108338 or GRMZM2G118183 or GRMZM2G351023 or GRMZM2G118183 or GRMZM2G069523 or GRMZM2G118183 or GRMZM2G003692 or GRMZM2G118183 or GRMZM2G308463 or GRMZM2G118183 or GRMZM2G066840 or GRMZM2G118183 or GRMZM2G154007 or GRMZM2G118183 or GRMZM2G397055 or GRMZM2G118183 or GRMZM2G141799 or GRMZM2G118183 or ts2 or GRMZM2G118183 or GRMZM2G464885 or GRMZM2G118183 or GRMZM2G152981 or GRMZM2G118183 or GRMZM2G152975 or GRMZM2G118183 or GRMZM2G115442 or GRMZM2G118183 or adh1 or GRMZM2G118183 or GRMZM2G156739 or GRMZM2G416110 or GRMZM2G099696 or GRMZM2G416110 or GRMZM2G025243 or GRMZM2G416110 or GRMZM2G059361 or GRMZM2G416110 or GRMZM5G853065 or GRMZM2G416110 or GRMZM2G141256 or GRMZM2G416110 or GRMZM2G128577 or GRMZM2G416110 or GRMZM2G308351 or GRMZM2G416110 or GRMZM2G109743 or GRMZM2G416110 or GRMZM2G053958 or GRMZM2G416110 or GRMZM2G147191 or GRMZM2G416110 or GRMZM2G076981 or GRMZM2G416110 or GRMZM2G006119 or GRMZM2G416110 or GRMZM2G025885 or GRMZM2G416110 or GRMZM2G018037 or GRMZM2G416110 or GRMZM2G041694 or GRMZM2G416110 or sca1 or GRMZM2G416110 or gpm720 or GRMZM2G416110 or GRMZM2G043602 or GRMZM2G416110 or GRMZM2G128146 or GRMZM2G416110 or gl8 or GRMZM2G416110 or fdh1 or GRMZM2G416110 or adh2 or GRMZM2G416110 or GRMZM2G047800 or GRMZM2G416110 or GRMZM2G087323 or GRMZM2G416110 or GRMZM2G149272 or GRMZM2G416110 or GRMZM2G005107 or GRMZM2G416110 or GRMZM2G065171 or GRMZM2G416110 or GRMZM2G108338 or GRMZM2G416110 or GRMZM2G351023 or GRMZM2G416110 or GRMZM2G069523 or GRMZM2G416110 or GRMZM2G003692 or GRMZM2G416110 or GRMZM2G308463 or GRMZM2G416110 or GRMZM2G066840 or GRMZM2G416110 or GRMZM2G154007 or GRMZM2G416110 or GRMZM2G397055 or GRMZM2G416110 or GRMZM2G141799 or GRMZM2G416110 or ts2 or GRMZM2G416110 or GRMZM2G464885 or GRMZM2G416110 or GRMZM2G152981 or GRMZM2G416110 or GRMZM2G152975 or GRMZM2G416110 or GRMZM2G115442 or GRMZM2G416110 or adh1 or GRMZM2G416110 or GRMZM2G156739 or GRMZM2G099696 or GRMZM2G025243 or GRMZM2G099696 or GRMZM2G059361 or GRMZM2G099696 or GRMZM5G853065 or GRMZM2G099696 or GRMZM2G141256 or GRMZM2G099696 or GRMZM2G128577 or GRMZM2G099696 or GRMZM2G308351 or GRMZM2G099696 or GRMZM2G109743 or GRMZM2G099696 or GRMZM2G053958 or GRMZM2G099696 or GRMZM2G147191 or GRMZM2G099696 or GRMZM2G076981 or GRMZM2G099696 or GRMZM2G006119 or GRMZM2G099696 or GRMZM2G025885 or GRMZM2G099696 or GRMZM2G018037 or GRMZM2G099696 or GRMZM2G041694 or GRMZM2G099696 or sca1 or GRMZM2G099696 or gpm720 or GRMZM2G099696 or GRMZM2G043602 or GRMZM2G099696 or GRMZM2G128146 or GRMZM2G099696 or gl8 or GRMZM2G099696 or fdh1 or GRMZM2G099696 or adh2 or GRMZM2G099696 or GRMZM2G047800 or GRMZM2G099696 or GRMZM2G087323 or GRMZM2G099696 or GRMZM2G149272 or GRMZM2G099696 or GRMZM2G005107 or GRMZM2G099696 or GRMZM2G065171 or GRMZM2G099696 or GRMZM2G108338 or GRMZM2G099696 or GRMZM2G351023 or GRMZM2G099696 or GRMZM2G069523 or GRMZM2G099696 or GRMZM2G003692 or GRMZM2G099696 or GRMZM2G308463 or GRMZM2G099696 or GRMZM2G066840 or GRMZM2G099696 or GRMZM2G154007 or GRMZM2G099696 or GRMZM2G397055 or GRMZM2G099696 or GRMZM2G141799 or GRMZM2G099696 or ts2 or GRMZM2G099696 or GRMZM2G464885 or GRMZM2G099696 or GRMZM2G152981 or GRMZM2G099696 or GRMZM2G152975 or GRMZM2G099696 or GRMZM2G115442 or GRMZM2G099696 or adh1 or GRMZM2G099696 or GRMZM2G156739 or GRMZM2G025243 or GRMZM2G059361 or GRMZM2G025243 or GRMZM5G853065 or GRMZM2G025243 or GRMZM2G141256 or GRMZM2G025243 or GRMZM2G128577 or GRMZM2G025243 or GRMZM2G308351 or GRMZM2G025243 or GRMZM2G109743 or GRMZM2G025243 or GRMZM2G053958 or GRMZM2G025243 or GRMZM2G147191 or GRMZM2G025243 or GRMZM2G076981 or GRMZM2G025243 or GRMZM2G006119 or GRMZM2G025243 or GRMZM2G025885 or GRMZM2G025243 or GRMZM2G018037 or GRMZM2G025243 or GRMZM2G041694 or GRMZM2G025243 or sca1 or GRMZM2G025243 or gpm720 or GRMZM2G025243 or GRMZM2G043602 or GRMZM2G025243 or GRMZM2G128146 or GRMZM2G025243 or gl8 or GRMZM2G025243 or fdh1 or GRMZM2G025243 or adh2 or GRMZM2G025243 or GRMZM2G047800 or GRMZM2G025243 or GRMZM2G087323 or GRMZM2G025243 or GRMZM2G149272 or GRMZM2G025243 or GRMZM2G005107 or GRMZM2G025243 or GRMZM2G065171 or GRMZM2G025243 or GRMZM2G108338 or GRMZM2G025243 or GRMZM2G351023 or GRMZM2G025243 or GRMZM2G069523 or GRMZM2G025243 or GRMZM2G003692 or GRMZM2G025243 or GRMZM2G308463 or GRMZM2G025243 or GRMZM2G066840 or GRMZM2G025243 or GRMZM2G154007 or GRMZM2G025243 or GRMZM2G397055 or GRMZM2G025243 or GRMZM2G141799 or GRMZM2G025243 or ts2 or GRMZM2G025243 or GRMZM2G464885 or GRMZM2G025243 or GRMZM2G152981 or GRMZM2G025243 or GRMZM2G152975 or GRMZM2G025243 or GRMZM2G115442 or GRMZM2G025243 or adh1 or GRMZM2G025243 or GRMZM2G156739 or GRMZM2G059361 or GRMZM5G853065 or GRMZM2G059361 or GRMZM2G141256 or GRMZM2G059361 or GRMZM2G128577 or GRMZM2G059361 or GRMZM2G308351 or GRMZM2G059361 or GRMZM2G109743 or GRMZM2G059361 or GRMZM2G053958 or GRMZM2G059361 or GRMZM2G147191 or GRMZM2G059361 or GRMZM2G076981 or GRMZM2G059361 or GRMZM2G006119 or GRMZM2G059361 or GRMZM2G025885 or GRMZM2G059361 or GRMZM2G018037 or GRMZM2G059361 or GRMZM2G041694 or GRMZM2G059361 or sca1 or GRMZM2G059361 or gpm720 or GRMZM2G059361 or GRMZM2G043602 or GRMZM2G059361 or GRMZM2G128146 or GRMZM2G059361 or gl8 or GRMZM2G059361 or fdh1 or GRMZM2G059361 or adh2 or GRMZM2G059361 or GRMZM2G047800 or GRMZM2G059361 or GRMZM2G087323 or GRMZM2G059361 or GRMZM2G149272 or GRMZM2G059361 or GRMZM2G005107 or GRMZM2G059361 or GRMZM2G065171 or GRMZM2G059361 or GRMZM2G108338 or GRMZM2G059361 or GRMZM2G351023 or GRMZM2G059361 or GRMZM2G069523 or GRMZM2G059361 or GRMZM2G003692 or GRMZM2G059361 or GRMZM2G308463 or GRMZM2G059361 or GRMZM2G066840 or GRMZM2G059361 or GRMZM2G154007 or GRMZM2G059361 or GRMZM2G397055 or GRMZM2G059361 or GRMZM2G141799 or GRMZM2G059361 or ts2 or GRMZM2G059361 or GRMZM2G464885 or GRMZM2G059361 or GRMZM2G152981 or GRMZM2G059361 or GRMZM2G152975 or GRMZM2G059361 or GRMZM2G115442 or GRMZM2G059361 or adh1 or GRMZM2G059361 or GRMZM2G156739 or GRMZM5G853065 or GRMZM2G141256 or GRMZM5G853065 or GRMZM2G128577 or GRMZM5G853065 or GRMZM2G308351 or GRMZM5G853065 or GRMZM2G109743 or GRMZM5G853065 or GRMZM2G053958 or GRMZM5G853065 or GRMZM2G147191 or GRMZM5G853065 or GRMZM2G076981 or GRMZM5G853065 or GRMZM2G006119 or GRMZM5G853065 or GRMZM2G025885 or GRMZM5G853065 or GRMZM2G018037 or GRMZM5G853065 or GRMZM2G041694 or GRMZM5G853065 or sca1 or GRMZM5G853065 or gpm720 or GRMZM5G853065 or GRMZM2G043602 or GRMZM5G853065 or GRMZM2G128146 or GRMZM5G853065 or gl8 or GRMZM5G853065 or fdh1 or GRMZM5G853065 or adh2 or GRMZM5G853065 or GRMZM2G047800 or GRMZM5G853065 or GRMZM2G087323 or GRMZM5G853065 or GRMZM2G149272 or GRMZM5G853065 or GRMZM2G005107 or GRMZM5G853065 or GRMZM2G065171 or GRMZM5G853065 or GRMZM2G108338 or GRMZM5G853065 or GRMZM2G351023 or GRMZM5G853065 or GRMZM2G069523 or GRMZM5G853065 or GRMZM2G003692 or GRMZM5G853065 or GRMZM2G308463 or GRMZM5G853065 or GRMZM2G066840 or GRMZM5G853065 or GRMZM2G154007 or GRMZM5G853065 or GRMZM2G397055 or GRMZM5G853065 or GRMZM2G141799 or GRMZM5G853065 or ts2 or GRMZM5G853065 or GRMZM2G464885 or GRMZM5G853065 or GRMZM2G152981 or GRMZM5G853065 or GRMZM2G152975 or GRMZM5G853065 or GRMZM2G115442 or GRMZM5G853065 or adh1 or GRMZM5G853065 or GRMZM2G156739 or GRMZM2G141256 or GRMZM2G128577 or GRMZM2G141256 or GRMZM2G308351 or GRMZM2G141256 or GRMZM2G109743

(continued) or GRMZM2G141256 or GRMZM2G053958 or GRMZM2G141256 or GRMZM2G147191 or GRMZM2G141256 or GRMZM2G076981 or GRMZM2G141256 or GRMZM2G006119 or GRMZM2G141256 or GRMZM2G025885 or GRMZM2G141256 or GRMZM2G018037 or GRMZM2G141256 or GRMZM2G041694 or GRMZM2G141256 or sca1 or GRMZM2G141256 or gpm720 or GRMZM2G141256 or GRMZM2G043602 or GRMZM2G141256 or GRMZM2G128146 or GRMZM2G141256 or gl8 or GRMZM2G141256 or fdh1 or GRMZM2G141256 or adh2 or GRMZM2G141256 or GRMZM2G047800 or GRMZM2G141256 or GRMZM2G087323 or GRMZM2G141256 or GRMZM2G149272 or GRMZM2G141256 or GRMZM2G005107 or GRMZM2G141256 or GRMZM2G065171 or GRMZM2G141256 or GRMZM2G108338 or GRMZM2G141256 or GRMZM2G351023 or GRMZM2G141256 or GRMZM2G069523 or GRMZM2G141256 or GRMZM2G003692 or GRMZM2G141256 or GRMZM2G308463 or GRMZM2G141256 or GRMZM2G066840 or GRMZM2G141256 or GRMZM2G154007 or GRMZM2G141256 or GRMZM2G397055 or GRMZM2G141256 or GRMZM2G141799 or GRMZM2G141256 or ts2 or GRMZM2G141256

374. MR00112[c]
   Alpha-L-Fucoside + H2O ⇌ L-Fucose + Alcohol  (cytosol)
   Genes: GRMZM2G047129 or GRMZM2G074517 or GRMZM2G047129 or GRMZM2G150187 or GRMZM2G047129 or GRMZM2G048904 or GRMZM2G047129 or GRMZM2G013255 or GRMZM2G047129 or GRMZM2G019783 or GRMZM2G047129 or GRMZM2G164945 or GRMZM2G074517 or GRMZM2G150187 or GRMZM2G074517 or GRMZM2G048904 or GRMZM2G074517 or GRMZM2G013255 or GRMZM2G074517 or GRMZM2G019783 or GRMZM2G074517 or GRMZM2G164945 or GRMZM2G150187 or GRMZM2G048904 or GRMZM2G150187 or GRMZM2G013255 or GRMZM2G150187 or GRMZM2G019783 or GRMZM2G150187 or GRMZM2G164945 or GRMZM2G048904 or GRMZM2G013255 or GRMZM2G048904 or GRMZM2G019783 or GRMZM2G048904 or GRMZM2G164945 or GRMZM2G013255 or GRMZM2G019783 or GRMZM2G013255 or GRMZM2G164945 or GRMZM2G019783 or GRMZM2G164945

375. MR00910[c]
   Reduced-Flavoproteins + Oxygen + Rh ⇌ Oxidized-Flavoproteins + H2O + Alcohol  (cytosol)
   Genes: cyp8

376. MR00022[c]
   CoA + Bcaa-Dehydrogenase-2Mp-Dh-Lipoyl ⇌ 2-Methylpropanoyl-CoA + Bcaa-Dehydrogenase-Dh-Lipoyl  (cytosol)
   Genes: GRMZM2G033644

377. MR00179[c]
   Bcaa-Dehydrogenase-3Mb-Dh-Lipoyl + CoA ⇌ 3-Methylbutanoyl-CoA + Bcaa-Dehydrogenase-Dh-Lipoyl  (cytosol)
   Genes: GRMZM2G033644

378. MR00545[c]
   2 Malonyl-CoA + H+ + 3-Methylbutanoyl-CoA ⇌ 6-Isobutyl-4-Hydroxy-2-Pyrone + 2 CO2 + 3 CoA  (cytosol)
   Genes: whp1 or c2 or whp1 or GRMZM2G114471 or c2 or GRMZM2G114471

379. MR00185[c]
   Bcaa-Dehydrogenase-2Mb-Dh-Lipoyl + CoA ⇌ 2-Methyl-Butyryl-CoA + Bcaa-Dehydrogenase-Dh-Lipoyl  (cytosol)
   Genes: GRMZM2G033644